Reactions with no subsystem in Yersinia pestis bv. Antiqua (strain Antiqua) (part 1 of 6)
Subsystem of Path2Models BMID000000141013, a genome-scale metabolic model of Yersinia pestis bv. Antiqua (strain Antiqua). It holds 857 reactions and 624 genes.

reaction | equation | compartment | EC | gene rule | PMID
MNXR17316_i: R07462 | C15814 <=> C15815 | intracellular | 2.7.7.73 | YPA_3613 | -
MNXR17319_i: R07465 | 2-iminoacetate + C15815 + L-tyrosine zwitterion <=> 4-methyl-5-(2-phosphonatooxyethyl)thiazole(2-) | intracellular | - | YPA_3615 | -
MNXR17318_i: R07464 | 4-methyl-5-(2-phosphonatooxyethyl)thiazole(2-) <=> C15815 + 1-deoxy-D-xylulose 5-phosphate(2-) + L-tyrosine zwitterion | intracellular | - | YPA_3615 or YPA_3616 | -
MNXR24802_i | 2-iminoacetate + 1-deoxy-D-xylulose 5-phosphate(2-) + a thiocarboxy-adenylated-[ThiS-Protein] <=> a ThiS sulfur-carrier protein + 2 H2O + (R,Z)- 2-(2-carboxy-4-methylthiazol-5(2H)-ylidene)ethyl phosphate | intracellular | 2.8.1.10 | MetaCyc_GHZU_3701_MONOMER | -
MNXR24017_i | diphosphate(3-) + a carboxy-adenylated-[ThiS sulfur-carrier protein] <=> a ThiS sulfur-carrier protein + ATP | intracellular | 2.7.7.73 | - | -
MNXR62641_i | 2 H(+) + 2-Methyl-4-amino-5-hydroxymethylpyrimidine diphosphate + (R,Z)- 2-(2-carboxy-4-methylthiazol-5(2H)-ylidene)ethyl phosphate <=> diphosphate(3-) + CO(2) + thiamine(1+) monophosphate(2-) | intracellular | 2.5.1.3 | MetaCyc_GHZU_3698_MONOMER | -
MNXR4132_i: pyruvate:NAD+ 2-oxidoreductase (CoA-acetylating) | CoA + pyruvate + NAD(+) <=> NADH(2-) + CO(2) + acetyl-CoA(4-) | intracellular | 1.2.1.-, 1.2.1.51, 1.2.4.1, 1.8.1.4, 2.3.1.12 | YPA_0105 or YPA_0674 or YPA_2919 or YPA_2920 or YPA_2921 or MetaCyc_GHZU_680_MONOMER or MetaCyc_GHZU_2987_MONOMER | -
MNXR48676_i: Acetyl-CoA:carbon-dioxide ligase (ADP-forming) | acetyl-CoA(4-) + Carboxybiotin-carboxyl-carrier protein <=> malonyl-CoA(5-) + Holo-[carboxylase] | intracellular | 6.4.1.2 | YPA_0536 or YPA_2076 or YPA_3671 or YPA_3672 | -
MNXR48675_i: biotin-carboxyl-carrier-protein:carbon-dioxide ligase (ADP-forming) | ATP + bicarbonate + Holo-[carboxylase] <=> Carboxybiotin-carboxyl-carrier protein + ADP + phosphate | intracellular | 6.3.4.14 | YPA_3671 or YPA_0536 or YPA_2076 or YPA_3672 | -
MNXR20673_i | H(+) + CoA + pyruvate + an oxidized flavodoxin <=> CO(2) + acetyl-CoA(4-) + a reduced flavodoxin | intracellular | 1.2.99.- | MetaCyc_GHZU_1731_MONOMER | -
RXN-13837 | 7-oxoheptanoyl-[acyl-carrier-protein]: + an oxidized flavodoxin + H2O <=> a pimelyl-[acp] + a reduced flavodoxin + H(+) | intracellular | - | - | -
MNXR21513_i | H(+) + a pimelyl-[acp] + methanol <=> a pimelyl-[acp] methyl ester + H2O | intracellular | 3.1.1.85 | - | -
MNXR21512_i | H(+) + an enoylpimelyl-[acp] methyl ester + NADPH <=> a pimelyl-[acp] methyl ester + NADP(+) | intracellular | 1.3.1.10 | - | -
MNXR21508_i | H(+) + an enoylglutaryl-[acp] methyl ester + NADPH <=> a glutaryl-[acp] methyl ester + NADP(+) | intracellular | 1.3.1.10 | - | -
MNXR37413_i | a 3-oxo-pimelyl-[acp] methyl ester + CO(2) + holo-[acyl-carrier protein] <=> a glutaryl-[acp] methyl ester + a malonyl-[acp] | intracellular | 2.3.1.41 | MetaCyc_GHZU_1974_MONOMER or MetaCyc_GHZU_1978_MONOMER or MetaCyc_GHZU_2136_MONOMER | -
MNXR62388_i | a 3-oxo-glutaryl-[acp] methyl ester + CoA + CO(2) <=> a malonyl-[acp] + malonyl-CoA methyl ester | intracellular | 2.3.1.180 | - | -
MNXR37884_i | CO(2) + a 3-oxo-myristoyl-[acp] + holo-[acyl-carrier protein] <=> a dodecanoyl-[acp] + a malonyl-[acp] | intracellular | 2.3.1.41 | MetaCyc_GHZU_1974_MONOMER or MetaCyc_GHZU_1978_MONOMER or MetaCyc_GHZU_2136_MONOMER | -
MNXR37881_i | CO(2) + a 3-oxo-octanoyl-[acp] + holo-[acyl-carrier protein] <=> a malonyl-[acp] + a hexanoyl-[acp] | intracellular | 2.3.1.41 | MetaCyc_GHZU_1974_MONOMER or MetaCyc_GHZU_1978_MONOMER or MetaCyc_GHZU_2136_MONOMER | -
MNXR24531_i | CoA + CO(2) + a 3-oxo-behenoyl-[acp] <=> icosanoyl-CoA(4-) + a malonyl-[acp] | intracellular | 2.3.1.41 | MetaCyc_GHZU_752_MONOMER or MetaCyc_GHZU_782_MONOMER or MetaCyc_GHZU_1407_MONOMER or MetaCyc_GHZU_1974_MONOMER or MetaCyc_GHZU_1978_MONOMER or MetaCyc_GHZU_2136_MONOMER | -
MNXR37882_i | CO(2) + a 3-oxo-decanoyl-[acp] + holo-[acyl-carrier protein] <=> an octanoyl-[acp] + a malonyl-[acp] | intracellular | 2.3.1.41 | MetaCyc_GHZU_1974_MONOMER or MetaCyc_GHZU_1978_MONOMER or MetaCyc_GHZU_2136_MONOMER | -
MNXR37668_i | ATP + octanoate + holo-[acyl-carrier protein] <=> diphosphate(3-) + AMP + an octanoyl-[acp] | intracellular | 6.2.1.20 | MetaCyc_GHZU_497_MONOMER | -
MNXR63794_i | H(+) + an octanoyl-[acp] + malonyl-CoA <=> CoA + CO(2) + a 3-oxo-decanoyl-[acp] | intracellular | 2.3.1.41 | MetaCyc_GHZU_782_MONOMER or MetaCyc_GHZU_1974_MONOMER or MetaCyc_GHZU_1978_MONOMER or MetaCyc_GHZU_2136_MONOMER | -
MNXR23871_i | H(+) + NADPH + a 3-oxo-decanoyl-[acp] <=> NADP(+) + an (R)-3-hydroxydecanoyl-[acp] | intracellular | 1.1.1.100 | MetaCyc_GHZU_783_MONOMER | -
MNXR20342_i | H2O + a trans-Δ2-decenoyl-[acp] <=> an (R)-3-hydroxydecanoyl-[acp] | intracellular | 4.2.1.59 | - | -
MNXR36761_i | H2O + NADP(+) + 6-methoxy-2-octaprenylhydroquinone <=> H(+) + 2-methoxy-6-(all-trans-octaprenyl)phenol + dioxygen + NADPH | intracellular | 1.14.13.- | MetaCyc_GHZU_378_MONOMER | -
RXN-13991 | a 7,8-dihydroxy-long-chain acyl-[acp]: + dioxygen + a reduced flavodoxin <=> 7-oxoheptanoyl-[acyl-carrier-protein]: + an n-alkanal + 2 H2O + an oxidized flavodoxin | intracellular | - | - | -
RXN-13834 | acyl-[acyl-carrier protein] + 2 a reduced flavodoxin + 3 dioxygen <=> a pimelyl-[acp] + an n-alkanal + 2 an oxidized flavodoxin + 3 H2O + H(+) | intracellular | - | - | -
MNXR37414_i | H(+) + a pimelyl-[acp] + L-alanine zwitterion <=> 8-amino-7-oxononanoic acid zwitterion + CO(2) + holo-[acyl-carrier protein] | intracellular | 2.3.1.47 | MetaCyc_GHZU_1098_MONOMER | -
MNXR62886_i | stearate + ATP + holo-[acyl-carrier protein] <=> diphosphate(3-) + AMP + a stearoyl-[acp] | intracellular | 6.2.1.20 | MetaCyc_GHZU_497_MONOMER | -
MNXR62451_i | H(+) + NADPH + a stearoyl-[acp] <=> octadecanal + NADP(+) + holo-[acyl-carrier protein] | intracellular | 1.2.1.80 | - | -
MNXR62898_i | H2O + octadecanal <=> H(+) + heptadecane + formate | intracellular | 4.1.99.- | - | -
MNXR8543_i: Octadecanal alkane-lyase | H2O + heptadecane + formate + 2 NADP(+) <=> H(+) + octadecanal + dioxygen + 2 NADPH | intracellular | 4.1.99.5 | - | -
RXN-13836 | a 7-hydroxy-long-chain acyl-[acp]: + a reduced flavodoxin + dioxygen <=> a 7,8-dihydroxy-long-chain acyl-[acp]: + an oxidized flavodoxin + H2O | intracellular | - | - | -
RXN-13835 | acyl-[acyl-carrier protein] + a reduced flavodoxin + dioxygen <=> a 7-hydroxy-long-chain acyl-[acp]: + an oxidized flavodoxin + H2O | intracellular | - | - | -
MNXR24365_i | H2O + dATP + an oxidized flavodoxin <=> ATP + a reduced flavodoxin | intracellular | - | - | -
MNXR24366_i | H2O + dGTP(3-) + an oxidized flavodoxin <=> a reduced flavodoxin + GTP | intracellular | - | - | -
MNXR49917_i | S-adenosyl-L-methionine + a reduced flavodoxin + a [formate C acetyltransferase]-glycine <=> a [formate C acetyltransferase]-glycin -2-yl radical + a flavodoxin semiquinone + 5'-deoxyadenosine + L-methionine zwitterion | intracellular | 1.97.1.4 | MetaCyc_GHZU_705_MONOMER or MetaCyc_GHZU_3024_MONOMER | -
MNXR57577_i | 3 H(+) + 5'-deoxyadenosine + formate + L-methionine zwitterion + 4-amino-2-methyl-5-phosphonatomethylpyrimidine(2-) + carbon monoxide <=> S-adenosyl-L-methionine + 5-amino-1-(5-phosphonato-D-ribosyl)imidazol-3-ium | intracellular | 4.1.99.17 | MetaCyc_GHZU_3697_MONOMER | -
MNXR62389_i | S-adenosyl-L-homocysteine + malonyl-CoA methyl ester <=> S-adenosyl-L-methionine + malonyl-CoA | intracellular | 2.1.1.197 | - | -
MNXR63796_i | H(+) + a dodecanoyl-[acp] + malonyl-CoA <=> CoA + CO(2) + a 3-oxo-myristoyl-[acp] | intracellular | 2.3.1.41 | MetaCyc_GHZU_782_MONOMER or MetaCyc_GHZU_1974_MONOMER or MetaCyc_GHZU_1978_MONOMER or MetaCyc_GHZU_2136_MONOMER | -
MNXR23878_i | H(+) + NADPH + a 3-oxo-myristoyl-[acp] <=> NADP(+) + an (3R)-3-hydroxymyristoyl-[acp] | intracellular | 1.1.1.100 | MetaCyc_GHZU_783_MONOMER | -
MNXR38095_i | UDP-N-acetyl-alpha-D-glucosamine(2-) + an (3R)-3-hydroxymyristoyl-[acp] <=> UDP-3-O-[(3R)-3-hydroxytetradecanoyl]-N-acetyl-alpha-D-glucosamine + holo-[acyl-carrier protein] | intracellular | 2.3.1.129 | MetaCyc_GHZU_555_MONOMER | -
MNXR54932_i | ATP + laurate + holo-[acyl-carrier protein] <=> diphosphate(3-) + AMP + a dodecanoyl-[acp] | intracellular | 6.2.1.20 | MetaCyc_GHZU_497_MONOMER | -
MNXR23952_i | H(+) + NADH(2-) + a trans dodec-2-enoyl-[acp] <=> a dodecanoyl-[acp] + NAD(+) | intracellular | 1.3.1.9 | - | -
MNXR595_i: 2-Oxoglutarate dehydrogenase complex | CoA + 2-oxoglutarate + NAD(+) <=> NADH(2-) + CO(2) + succinyl-CoA(5-) | intracellular | 1.2.1.52, 1.2.4.2, 1.8.1.4, 2.3.1.61 | YPA_0105 or YPA_0591 or YPA_0592 or YPA_2919 | -
MNXR48458_i: 2-oxoglutarate:[dihydrolipoyllysine-residue succinyltransferase]-lipoyllysine 2-oxidoreductase (decarboxylating, acceptor-succinylating) | 2 H(+) + 2-oxoglutarate + Enzyme N6-(lipoyl)lysine <=> CO(2) + [Dihydrolipoyllysine-residue succinyltransferase] S-succinyldihydrolipoyllysine | intracellular | 1.2.4.2 | YPA_0105 or YPA_0591 or YPA_0592 or YPA_2919 | -
MNXR55423_i: R09094 | H(+) + formate <=> CO(2) + H2 | intracellular | - | YPA_3026 or YPA_3027 or YPA_3028 or YPA_3029 or YPA_3938 or MetaCyc_GHZU_4032_MONOMER | -
MNXR5662_i: RXN-13158.c | NAD(+) + (2R,3S)-3-isopropylmalate(2-) <=> NADH(2-) + CO(2) + 4-methyl-2-oxopentanoate | intracellular | 1.1.1.85 | YPA_3565 or MetaCyc_GHZU_3646_MONOMER | -
MNXR19607_i | 2 H(+) + a [2-oxoglutarate dehydrogenase E2 protein] N6-lipoyl-L-lysine + 2-oxoglutarate <=> a [2-oxoglutarate dehydrogenase E2 protein] N6-S-succinyldihydrolipoyl-L-lysine + CO(2) | intracellular | 1.2.4.2 | MetaCyc_GHZU_857_MONOMER or MetaCyc_GHZU_1428_MONOMER or MetaCyc_GHZU_621_MONOMER | -
MNXR63852_i | H(+) + a [2-oxoglutarate dehydrogenase E2 protein] N6-dihydrolipoyl-L-lysine + succinyl-CoA <=> CoA + a [2-oxoglutarate dehydrogenase E2 protein] N6-S-succinyldihydrolipoyl-L-lysine | intracellular | 2.3.1.61 | MetaCyc_GHZU_622_MONOMER or MetaCyc_GHZU_2986_MONOMER | -
MNXR55224_i | H(+) + 1,4-dihydroxy-2-naphthoate + all-trans-Octaprenyl diphosphate <=> diphosphate(3-) + CO(2) + 2-demethylmenaquinol-8 | intracellular | 2.5.1.74 | MetaCyc_GHZU_273_MONOMER | -
MNXR710_i | H(+) + S-adenosyl-L-homocysteine + menaquinol-8 <=> S-adenosyl-L-methionine + 2-demethylmenaquinol-8 | intracellular | 2.1.1.163 | MetaCyc_GHZU_262_MONOMER | -
MNXR57386_i | H(+) + N2-methylguanine966 in 16S rRNA + S-adenosyl-L-homocysteine <=> guanine966 in 16S rRNA + S-adenosyl-L-methionine | intracellular | 2.1.1.171 | MetaCyc_GHZU_226_MONOMER | -
MNXR6043_i | S-adenosyl-L-homocysteine + precorrin-2(7-) <=> S-adenosyl-L-methionine + precorrin-1(8-) | intracellular | 2.1.1.107 | MetaCyc_GHZU_189_MONOMER | -
MNXR5475_i: S-adenosyl-L-methionine:uroporphyrinogen-III C-methyltransferase | H(+) + S-adenosyl-L-homocysteine + precorrin-1(8-) <=> S-adenosyl-L-methionine + uroporphyrinogen III(8-) | intracellular | 2.1.1.107 | MetaCyc_GHZU_189_MONOMER or MetaCyc_GHZU_2842_MONOMER or MetaCyc_GHZU_2930_MONOMER | -
MNXR5286_i | H(+) + 2 S-adenosyl-L-homocysteine + precorrin-2(7-) <=> 2 S-adenosyl-L-methionine + uroporphyrinogen III(8-) | intracellular | 2.1.1.107 | MetaCyc_GHZU_189_MONOMER | -
MNXR24845_i | S-adenosyl-L-homocysteine + N7-methylguanine46 in tRNA <=> guanine46 in tRNA + S-adenosyl-L-methionine | intracellular | 2.1.1.33 | MetaCyc_GHZU_332_MONOMER | -
MNXR62487_i | H(+) + 2-O-methyluridine2552 in 23S rRNA + S-adenosyl-L-homocysteine <=> uridine2552 in 23S rRNA + S-adenosyl-L-methionine | intracellular | 2.1.1.166 | MetaCyc_GHZU_61_MONOMER | -
MNXR19359_i: R02961 | H(+) + DNA-6-Methyl-Amino-Purines + S-adenosyl-L-homocysteine <=> DNA-Adenines + S-adenosyl-L-methionine | intracellular | 2.1.1.72 | MetaCyc_GHZU_3985_MONOMER or MetaCyc_GHZU_3385_MONOMER | -
MNXR49698_i | S-adenosyl-L-homocysteine + a methylated methyl acceptor <=> S-adenosyl-L-methionine + a demethylated methyl acceptor | intracellular | 2.1.1.- | - | -
MNXR64212_i | H(+) + S-adenosyl-L-homocysteine + a tRNA containing 5-methyluridine54 <=> S-adenosyl-L-methionine + a tRNA uridine54 | intracellular | 2.1.1.35 | MetaCyc_GHZU_119_MONOMER | -
MNXR441_i: S-adenosyl-L-methionine:(E)-prop-1-ene-1,2,3-tricarboxylate 2'-O-methyltransferase | trans-aconitate(3-) + S-adenosyl-L-methionine <=> S-adenosyl-L-homocysteine + (2E)-3-(methoxycarbonyl)pent-2-enedioate(2-) | intracellular | 2.1.1.144 | MetaCyc_GHZU_2051_MONOMER | -
MNXR62408_i | H(+) + 2-O-methylguanosine2251 in 23S rRNA + S-adenosyl-L-homocysteine <=> guanosine2251 in 23S rRNA + S-adenosyl-L-methionine | intracellular | 2.1.1.185 | MetaCyc_GHZU_3995_MONOMER | -
MNXR61481_i | H(+) + S-adenosyl-L-homocysteine + a DNA-N4-methylcytosine <=> DNA-Cytosines + S-adenosyl-L-methionine | intracellular | 2.1.1.113 | MetaCyc_GHZU_3985_MONOMER | -
MNXR57578_i | 2 H(+) + 2-iminoacetate + 5'-deoxyadenosine + L-methionine zwitterion + 4-methylphenol + an oxidized electron acceptor <=> S-adenosyl-L-methionine + AH2 + L-tyrosine zwitterion | intracellular | 4.1.99.19 | MetaCyc_GHZU_3702_MONOMER | -
MNXR56677_i: succinate:acceptor oxidoreductase | AH2 + fumarate(2-) <=> succinate(2-) + an oxidized electron acceptor | intracellular | 1.3.99.1 | YPA_0587 or YPA_0588 or YPA_0589 or YPA_0590 or YPA_3923 or YPA_3924 or YPA_3925 or YPA_3926 or MetaCyc_GHZU_4019_MONOMER or MetaCyc_GHZU_4020_MONOMER or MetaCyc_GHZU_619_MONOMER or MetaCyc_GHZU_620_MONOMER or MetaCyc_GHZU_4017_MONOMER or MetaCyc_GHZU_4018_MONOMER | -
MNXR62000_i | pyruvate + AH2 <=> (S)-lactate + an oxidized electron acceptor | intracellular | - | MetaCyc_GHZU_898_MONOMER | -
MNXR62680_i | AH2 + (2E)-3-[(3aS,4S,5R,7aS)-5-hydroxy-7a-methyl-1-oxo-octahydro-1H-inden-4-yl]prop-2-enoyl-CoA <=> 5-hydroxy-3-[(3aS,4S,5R,7aS)-7a-methyl-1,5-dioxo-octahydro-1H-inden-4-yl]propanoyl-CoA + an oxidized electron acceptor | intracellular | 1.3.99.- | - | -
MNXR22342_i | H(+) + NADPH + 3-[(3aS,4S,7aS)-7a-methyl-1,5-dioxo-octahydro-1H-inden-4-yl]propanoyl-CoA <=> 5-hydroxy-3-[(3aS,4S,5R,7aS)-7a-methyl-1,5-dioxo-octahydro-1H-inden-4-yl]propanoyl-CoA + NADP(+) | intracellular | 1.1.1.145 | - | -
RXN-14014 | (4S)-4-hydroxy-2,3,4,5-tetrahydro-(2S)-dipicolinate + NADPH + H(+) <=> (S)-2,3,4,5-tetrahydrodipicolinate(2-) + NADP(+) + H2O | intracellular | - | MetaCyc_GHZU_4168_MONOMER | -
MNXR5632_i | H(+) + oxalatosuccinate(3-) + NADPH <=> D-threo-isocitrate(3-) + NADP(+) | intracellular | 1.1.1.-, 1.1.1.42 | - | -
MNXR3074_i | D-threo-isocitrate(3-) <=> succinate(2-) + glyoxylate | intracellular | 4.1.3.1 | MetaCyc_GHZU_24_MONOMER | -
MNXR62931_i | H(+) + 2-iminoacetate + H2O <=> NH4(+) + glyoxylate | intracellular | 1.4.3.19 | - | -
MNXR14767_i: Cystathionine L-homocysteine-lyase (deaminating) | H2O + cystathionine <=> homocysteine zwitterion + NH4(+) + pyruvate | intracellular | 4.4.1.8 | YPA_2195 or YPA_3111 or YPA_4004 | -
MNXR20390_i | a [glycine-cleavage complex H protein] N6-aminomethyldihydrolipoyl-L-lysine + (6S)-5,6,7,8-tetrahydrofolate <=> a [glycine-cleavage complex H protein] N6-dihydrolipoyl-L-lysine + NH4(+) + (6R)-5,10-methylenetetrahydrofolate | intracellular | 2.1.2.10 | MetaCyc_GHZU_380_MONOMER | -
MNXR23378_i | H(+) + NADH(2-) + a [glycine-cleavage complex H protein] N6-lipoyl-L-lysine <=> a [glycine-cleavage complex H protein] N6-dihydrolipoyl-L-lysine + NAD(+) | intracellular | 1.8.1.4 | - | -
MNXR2968_i: L-Histidinol:NAD+ oxidoreductase | 3 H(+) + 2 NADH(2-) + L-histidine zwitterion <=> L-histidinol(1+) + H2O + 2 NAD(+) | intracellular | 1.1.1.23 | YPA_0844 or MetaCyc_GHZU_878_MONOMER | -
MNXR62629_i | H(+) + NADH(2-) + 3-oxohexanoyl-CoA <=> (S)-3-hydroxyhexanoyl-CoA + NAD(+) | intracellular | 1.1.1.35 | MetaCyc_GHZU_2146_MONOMER or MetaCyc_GHZU_3511_MONOMER | -
MNXR21331_i | H(+) + NADH(2-) + 4-hydroxybenzoyl-acetyl-CoA <=> 3-(4-hydroxyphenyl)-3-hydroxy-propionyl-CoA + NAD(+) | intracellular | 1.1.1.35 | MetaCyc_GHZU_2146_MONOMER or MetaCyc_GHZU_3511_MONOMER | -
MNXR21330_i | H2O + 4-coumaroyl-CoA <=> 3-(4-hydroxyphenyl)-3-hydroxy-propionyl-CoA | intracellular | 4.2.1.17 | MetaCyc_GHZU_785_MONOMER | -
MNXR22345_i | H(+) + NADH(2-) + 3-[(3aS,4S,5R,7aS)-5-hydroxy-7a-methyl-1-oxo-octahydro-1H-inden-4-yl]-3-oxopropanoyl-CoA <=> NAD(+) + 3-[(3aS,4S,5R,7aS)-5-hydroxy-7a-methyl-1-oxo-octahydro-1H-inden-4-yl]-3-hydroxypropanoyl-CoA | intracellular | 1.1.1.35 | MetaCyc_GHZU_2146_MONOMER or MetaCyc_GHZU_3511_MONOMER | -
MNXR22344_i | H2O + (2E)-3-[(3aS,4S,5R,7aS)-5-hydroxy-7a-methyl-1-oxo-octahydro-1H-inden-4-yl]prop-2-enoyl-CoA <=> 3-[(3aS,4S,5R,7aS)-5-hydroxy-7a-methyl-1-oxo-octahydro-1H-inden-4-yl]-3-hydroxypropanoyl-CoA | intracellular | 4.2.1.- | - | -
MNXR62429_i | H(+) + NADH(2-) + acetoacetyl-CoA <=> (S)-3-hydroxybutanoyl-CoA(4-) + NAD(+) | intracellular | 1.1.1.35 | MetaCyc_GHZU_2146_MONOMER or MetaCyc_GHZU_3511_MONOMER | -
MNXR22324_i | H(+) + NADH(2-) + 3,22-dioxochol-4-en-24-oyl-CoA <=> NAD(+) + 22-hydroxy-3-oxochol-4-en-24-oyl-CoA | intracellular | 1.1.1.35 | MetaCyc_GHZU_2146_MONOMER or MetaCyc_GHZU_3511_MONOMER | -
MNXR61444_i | H(+) + NADH(2-) + 3-oxo-fatty acyl-CoA(4-) <=> a (3S)-3-hydroxyacyl-CoA + NAD(+) | intracellular | 1.1.1.211, 1.1.1.35 | MetaCyc_GHZU_2146_MONOMER or MetaCyc_GHZU_3511_MONOMER | -
MNXR20609_i | a (3R)-3-hydroxyacyl-CoA <=> a (3S)-3-hydroxyacyl-CoA | intracellular | 5.1.2.3 | MetaCyc_GHZU_2146_MONOMER | -
MNXR20333_i | H2O + a trans-2-enoyl-CoA <=> a (3S)-3-hydroxyacyl-CoA | intracellular | 4.2.1.17, 4.2.1.74 | MetaCyc_GHZU_785_MONOMER | -
MNXR22320_i | H(+) + NADH(2-) + 3,24-dioxocholest-4-en-26-oyl-CoA <=> NAD(+) + 24-hydroxy-3-oxocholest-4-en-26-oyl-CoA | intracellular | 1.1.1.35 | MetaCyc_GHZU_2146_MONOMER or MetaCyc_GHZU_3511_MONOMER | -
MNXR17174_i: mannitol:NAD+ 1-oxidoreductase | H(+) + NADH(2-) + D-mannopyranose <=> D-mannitol + NAD(+) | intracellular | 1.1.1.255 | MetaCyc_GHZU_1722_MONOMER | -
MNXR20535_i | H(+) + NADH(2-) + keto-D-fructose <=> D-mannitol + NAD(+) | intracellular | 1.1.1.67 | MetaCyc_GHZU_1722_MONOMER | -
MNXR26379_i | 2 H(+) + NADH(2-) + urate <=> 9H-xanthine + H2O + NAD(+) | intracellular | 1.17.1.4 | - | -
MNXR64148_i | H2O + fatty aldehyde + NAD(+) <=> 2 H(+) + NADH(2-) + a straight chain 2,3,4-saturated fatty acid | intracellular | 1.2.1.- | - | -
MNXR64149_i | diphosphate(3-) + AMP + a straight chain 2,3,4-saturated fatty acyl CoA <=> CoA + ATP + a straight chain 2,3,4-saturated fatty acid | intracellular | 6.2.1.- | - | -
MNXR64215_i | H2O + 2 NAD(+) + UDP-N-acetyl-alpha-D-mannosamine <=> 3 H(+) + 2 NADH(2-) + UDP-N-acetyl-beta-D-mannosaminouronate | intracellular | 1.1.1.- | MetaCyc_GHZU_170_MONOMER | -
MNXR56888_i | H(+) + UDP + beta-D-ManNAcA-(1->4)-alpha-D-GlcNAc-1-diphospho-ditrans,octacis-undecaprenol <=> N-acetyl-D-glucosaminyldiphospho-ditrans,octacis-undecaprenol + UDP-N-acetyl-beta-D-mannosaminouronate | intracellular | 2.4.1.180 | MetaCyc_GHZU_178_MONOMER | -
MNXR39721_i: UDP-N-acetyl-D-glucosamine:undecaprenyl-phosphate N-acetyl-D-glucosamine phosphotransferase | UDP-N-acetyl-alpha-D-glucosamine(2-) + ditrans,octacis-undecaprenyl phosphate <=> N-acetyl-D-glucosaminyldiphospho-ditrans,octacis-undecaprenol + UMP(2-) | intracellular | 2.7.8.33 | MetaCyc_GHZU_167_MONOMER | -
MNXR14429_i | H(+) + 2 H(+) + UMP(2-) + 2 phosphate <=> UTP (3-) + 2 H2O | intracellular | 3.1.3.2, 3.6.1.29, 3.6.1.5 | - | -
MNXR24870_i | diphosphate(3-) + a uridylylated PII protein <=> a PII protein + UTP (3-) | intracellular | 2.7.7.59 | MetaCyc_GHZU_540_MONOMER | -
MNXR24364_i | H2O + an oxidized flavodoxin + dUTP(3-) <=> UTP (3-) + a reduced flavodoxin | intracellular | - | - | -
MNXR24363_i | H2O + dCTP(3-) + an oxidized flavodoxin <=> a reduced flavodoxin + CTP(3-) | intracellular | - | - | -
MNXR63932_i | H(+) + a 1,2-diacylglycerol-3-phosphate + CTP(3-) <=> diphosphate(3-) + a CDP-2,3,4-saturated-diacylglycerol | intracellular | 2.7.7.41 | MetaCyc_GHZU_2620_MONOMER or MetaCyc_GHZU_549_MONOMER | -
MNXR62884_i | ATP + myristate + holo-[acyl-carrier protein] <=> diphosphate(3-) + AMP + a myristoyl-[acp] | intracellular | 6.2.1.20 | MetaCyc_GHZU_497_MONOMER | -
MNXR63797_i | H(+) + a myristoyl-[acp] + malonyl-CoA <=> CoA + CO(2) + a 3-oxo-palmitoyl-[acp] | intracellular | 2.3.1.41 | MetaCyc_GHZU_782_MONOMER or MetaCyc_GHZU_1974_MONOMER or MetaCyc_GHZU_1978_MONOMER or MetaCyc_GHZU_2136_MONOMER | -
MNXR37885_i | CO(2) + a 3-oxo-palmitoyl-[acp] + holo-[acyl-carrier protein] <=> a myristoyl-[acp] + a malonyl-[acp] | intracellular | 2.3.1.41 | - | -
MNXR37201_i | holo-[acyl-carrier protein] + Kdo2-lipid A(6-) <=> (KDO)2-(lauroyl)-lipid IVA + a myristoyl-[acp] | intracellular | 2.3.1.- | MetaCyc_GHZU_1494_MONOMER | -
MNXR37202_i | (KDO)2-(palmitoleoyl-myristoyl)-lipid A + holo-[acyl-carrier protein] <=> a myristoyl-[acp] + (KDO)2-(palmitoleoyl)-lipid IVA | intracellular | 2.3.1.- | MetaCyc_GHZU_1494_MONOMER | -
MNXR23953_i | H(+) + NADH(2-) + a trans tetradec-2-enoyl-[acp] <=> a myristoyl-[acp] + NAD(+) | intracellular | 1.3.1.9 | - | -
MNXR61936_i | 2 H(+) + NADH(2-) + sirohydrochlorin <=> H(+) + precorrin-2(7-) + NAD(+) | intracellular | 1.3.1.76 | MetaCyc_GHZU_2842_MONOMER or MetaCyc_GHZU_2930_MONOMER or MetaCyc_GHZU_3381_MONOMER | -
MNXR64144_i | H2O + fatty aldehyde + NAD(+) <=> 2 H(+) + NADH(2-) + a 2,3,4-saturated fatty acid | intracellular | 1.2.1.- | - | -
MNXR61858_i | diphosphate(3-) + AMP + a 2,3,4-saturated fatty acyl CoA <=> CoA + ATP + a 2,3,4-saturated fatty acid | intracellular | 6.2.1.3 | MetaCyc_GHZU_1505_MONOMER | -
MNXR64197_i | H2O + a 2,3,4-saturated fatty acyl CoA <=> H(+) + CoA + a 2,3,4-saturated fatty acid | intracellular | 3.1.2.2 | MetaCyc_GHZU_2697_MONOMER | -
MNXR22914_i | H(+) + NADH(2-) + 3-methylthiopropanal <=> 3-methylthiopropanol + NAD(+) | intracellular | 1.1.1.1 | MetaCyc_GHZU_831_MONOMER or MetaCyc_GHZU_1585_MONOMER or MetaCyc_GHZU_4050_MONOMER or MetaCyc_GHZU_4053_MONOMER | -
MNXR62045_i | 5 H(+) + NADH(2-) + L-glutamine residue <=> 4 H(+) + an ubiquinol + NAD(+) | intracellular | 1.6.5.3 | MetaCyc_GHZU_1955_MONOMER or MetaCyc_GHZU_2085_MONOMER or MetaCyc_GHZU_2086_MONOMER or MetaCyc_GHZU_2088_MONOMER or MetaCyc_GHZU_2089_MONOMER or MetaCyc_GHZU_2090_MONOMER or MetaCyc_GHZU_2091_MONOMER or MetaCyc_GHZU_2092_MONOMER or MetaCyc_GHZU_2094_MONOMER or MetaCyc_GHZU_2096_MONOMER or MetaCyc_GHZU_2097_MONOMER | -
MNXR64189_i | succinate(2-) + L-glutamine residue <=> an ubiquinol + fumarate(2-) | intracellular | 1.3.5.1 | MetaCyc_GHZU_617_MONOMER or MetaCyc_GHZU_618_MONOMER | -
MNXR63948_i | (S)-dihydroorotate + L-glutamine residue <=> an ubiquinol + orotate | intracellular | 1.3.5.2, 1.3.99.11 | MetaCyc_GHZU_743_MONOMER | -
MNXR62271_i | ethanol + L-glutamine residue <=> an ubiquinol + acetaldehyde | intracellular | 1.1.5.5 | MetaCyc_GHZU_831_MONOMER or MetaCyc_GHZU_1585_MONOMER or MetaCyc_GHZU_4050_MONOMER or MetaCyc_GHZU_4053_MONOMER | -
MNXR61961_i | beta-D-glucose + L-glutamine residue <=> an ubiquinol + D-glucono-1,5-lactone | intracellular | 1.1.5.2 | - | -
MNXR62394_i | H2O + pyruvate + L-glutamine residue <=> CO(2) + an ubiquinol + acetate | intracellular | 1.2.5.1 | MetaCyc_GHZU_680_MONOMER or MetaCyc_GHZU_2987_MONOMER | -
MNXR63907_i | 8 H(+) + 2 H2O + 2 L-glutamine residue <=> 8 H(+) + 2 an ubiquinol + dioxygen | intracellular | 1.10.3.10 | MetaCyc_GHZU_2719_MONOMER or MetaCyc_GHZU_2721_MONOMER or MetaCyc_GHZU_2722_MONOMER | -
MNXR63900_i | L-glutamine residue + sn-glycerol 3-phosphate(2-) <=> an ubiquinol + glycerone phosphate | intracellular | 1.1.5.3 | MetaCyc_GHZU_217_MONOMER | -
MNXR63940_i | nitrite + H2O + L-glutamine residue <=> an ubiquinol + nitrate | intracellular | 1.7.99.4 | MetaCyc_GHZU_2283_MONOMER | -
MNXR21696_i | H(+) + an ubiquinol + S-adenosyl-L-homocysteine <=> S-adenosyl-L-methionine + a demethylated ubiquinol | intracellular | 2.1.1.64 | MetaCyc_GHZU_964_MONOMER | -
MNXR36762_i | H(+) + 5-methoxy-2-methyl-3-octaprenylhydroquinone + S-adenosyl-L-homocysteine <=> S-adenosyl-L-methionine + 6-methoxy-2-octaprenylhydroquinone | intracellular | 2.1.1.201 | MetaCyc_GHZU_262_MONOMER | -
MNXR59168_i: S-adenosyl-L-methionine:tRNA 5-methylaminomethyl-2-thiouridine methyltransferase | H(+) + S-adenosyl-L-homocysteine + tRNA containing 5-methylaminomethyl-2-thiouridylate <=> S-adenosyl-L-methionine + a tRNA containing 5-aminomethyl-2-thiouridine | intracellular | 2.1.1.61 | MetaCyc_GHZU_2137_MONOMER or MetaCyc_GHZU_1936_MONOMER | -
MNXR61903_i | S-adenosyl-L-methionine + peptidyl-glutamate <=> a protein-L-glutamate--O5-methyl-ester + S-adenosyl-L-homocysteine | intracellular | 2.1.1.80 | MetaCyc_GHZU_1894_MONOMER | -
MNXR62022_i | methanol + peptidyl-glutamate <=> a protein-L-glutamate--O5-methyl-ester + H2O | intracellular | 3.1.1.61 | MetaCyc_GHZU_1893_MONOMER | -
MNXR19362_i: S-Adenosyl-L-methionine:unsaturated-phospholipid methyltransferase (cyclizing) | H(+) + S-adenosyl-L-homocysteine + a phospholipid cyclopropane fatty acid <=> a phospholipid olefinic fatty acid + S-adenosyl-L-methionine | intracellular | 2.1.1.79 | MetaCyc_GHZU_1783_MONOMER | -
MNXR57541_i | H(+) + S-adenosyl-L-homocysteine + N1-methylguanine9 in tRNA <=> guanine9 in tRNA + S-adenosyl-L-methionine | intracellular | 2.1.1.221 | MetaCyc_GHZU_2917_MONOMER | -
MNXR57540_i | H(+) + S-adenosyl-L-homocysteine + N1-methylguanine37 in tRNA <=> guanine37 in tRNA + S-adenosyl-L-methionine | intracellular | 2.1.1.228 | MetaCyc_GHZU_2917_MONOMER | -
MNXR8095_i: S-adenosyl-L-methionine:fluoride adenosyltransferase | 5'-deoxy-5'-fluoroadenosine + L-methionine zwitterion <=> S-adenosyl-L-methionine + fluoride | intracellular | 2.5.1.63 | - | -
MNXR19361_i | H(+) + S-adenosyl-L-homocysteine + a protein L-β-isoaspartate α-methyl ester <=> S-adenosyl-L-methionine + a [protein]-L-β-isoaspartate | intracellular | 2.1.1.77 | MetaCyc_GHZU_2852_MONOMER | -
MNXR24120_i | 2 H(+) + an epoxyqueuosine34 in tRNA + adenine + L-methionine zwitterion <=> a 7-aminomethyl-7-deazaguanosine34 in tRNA + S-adenosyl-L-methionine | intracellular | 2.4.99.17 | MetaCyc_GHZU_2748_MONOMER | -
MNXR63854_i | 7-ammoniomethyl-7-deazaguanine + a guanine34 in tRNA <=> a 7-aminomethyl-7-deazaguanosine34 in tRNA + guanine | intracellular | 2.4.2.29 | MetaCyc_GHZU_2747_MONOMER | -
MNXR24172_i | H2O + guanosine <=> aldehydo-D-ribose + guanine | intracellular | 3.2.2.1 | - | -
MNXR24255_i | beta-D-ribose <=> aldehydo-D-ribose | intracellular | - | - | -
MNXR62118_i | H(+) + ADP + D-ribose 5-phosphate <=> aldehydo-D-ribose + ATP | intracellular | 2.7.1.15 | MetaCyc_GHZU_11_MONOMER | -
MNXR20082_i | H2O + adenosine <=> adenine + aldehydo-D-ribose | intracellular | 3.2.2.7 | - | -
MNXR5507_i | H2O + cytidine <=> aldehydo-D-ribose + cytosine | intracellular | 3.2.2.- | - | -
MNXR22786_i | H(+) + ribose-1-arsenate + dihydrolipoate <=> lipoate + aldehydo-D-ribose + arsenite(1-) | intracellular | - | MetaCyc_GHZU_2315_MONOMER | -